One subsystem of S1SBMLmodel (Benjamin-Reyes-S/MitoCore-curation-workflow), a genome-scale metabolic model of Homo sapiens: 5 reactions and 4 genes.

reaction | equation | compartment | EC | gene rule | PMID
P5CRm (S)-1-Pyrroline-5-carboxylate + NADPH + H+ --> L-Proline + NADP+ | 2 H [mitochondrion] + NADPH [mitochondrion] + (S)-1-Pyrroline-5-carboxylate [mitochondrion] + 0.000201824 prot_pool pseudometabolite for unmeasured proteins [autoPACMEN] → NADP [mitochondrion] + L-Proline [mitochondrion] | several | 1.5.1.2 | PYCR1 or PYCR3 or PYCR2 | -
P5CRxm (S)-1-Pyrroline-5-carboxylate + NADH + H+ --> L-Proline + NAD+ | 2 H [mitochondrion] + NADH [mitochondrion] + (S)-1-Pyrroline-5-carboxylate [mitochondrion] + 0.000201824 prot_pool pseudometabolite for unmeasured proteins [autoPACMEN] → NAD [mitochondrion] + L-Proline [mitochondrion] | several | 1.5.1.2, 1.5.99.8 | PYCR1 or PYCR3 or PYCR2 | -
GLU5Km ATP + L-Glutamate --> ADP + L-Glutamyl 5-phosphate | ATP [mitochondrion] + L-Glutamate [mitochondrion] + 4.57589e-07 Pseudo-metabolite of protein ENSG00000059573 [sMOMENT] + 3.99485e-05 prot_pool pseudometabolite for unmeasured proteins [autoPACMEN] → ADP [mitochondrion] + L-Glutamyl 5-phosphate [mitochondrion] | several | 2.7.2.11 | ALDH18A1 | -
G5SDym L-Glutamyl 5-phosphate + NADPH + H+ --> L-Glutamate 5-semialdehyde + Orthophosphate + NADP+ | H + NADPH + L-Glutamyl 5-phosphate → NADP + Orthophosphate + L-Glutamate 5-semialdehyde | mitochondrion | 1.2.1.41 | ALDH18A1 | -
G5SDym L-Glutamyl 5-phosphate + NADPH + H+ --> L-Glutamate 5-semialdehyde + Orthophosphate + NADP+ | NADP + Orthophosphate + L-Glutamate 5-semialdehyde → H + NADPH + L-Glutamyl 5-phosphate | mitochondrion | 1.2.1.41 | ALDH18A1 | -

Subsystem: Proline synthesis